# Cardiolipin Biosynthesis CL(16:0/18:3(6Z,9Z,12Z)/20:0/20:1(13Z)) (SMP0081162, PW082178)

Organism: Arabidopsis thaliana
Category: Metabolite Pathway / Metabolic

## Summary
Cardiolipin (CL) is an important component of the inner mitochondrial membrane, and it is essential for the optimal function of numerous enzymes that are involved in mitochondrial energy metabolism (Wikipedia). Cardiolipin biosynthesis occurs mainly in the mitochondria. All membrane-localized enzymes are coloured dark green in the image. First, dihydroxyacetone phosphate (or glycerone phosphate) from glycolysis is used by the chloroplastic enzyme glycerol-3-phosphate dehydrogenase [NAD(+)] to synthesize sn-glycerol 3-phosphate. Second, the mitochondrial enzyme glycerol-3-phosphate acyltransferase esterifies an acyl-group to the sn-1 position of sn-glycerol 3-phosphate to form 1-acyl-sn-glycerol 3-phosphate (lysophosphatidic acid or LPA). Third, the enzyme 1-acyl-sn-glycerol-3-phosphate acyltransferase converts LPA into phosphatidic acid (PA or 1,2-diacyl-sn-glycerol 3-phosphate) by esterifying an acyl-group to the sn-2 position of the glycerol backbone. PA is then transferred to the inner mitochondrial membrane to continue cardiolipin synthesis. Fourth, magnesium-dependent phosphatidate cytidylyltransferase catalyzes the conversion of PA into CDP-diacylglycerol. Fifth, CDP-diacylglycerol--glycerol-3-phosphate 3-phosphatidyltransferase synthesizes phosphatidylglycerophosphate (PGP). Sixth, phosphatidylglycerophosphatase and protein-tyrosine phosphatase dephosphorylates PGP to form phosphatidylglycerol (PG). Last, cardiolipin synthase catalyzes the synthesis of cardiolipin by transferring a phosphatidyl group from a second CDP-diacylglycerol to PG. It requires a divalent metal cation cofactor.

## Reactions
1. NADH + Dihydroxyacetone phosphate + Hydrogen Ion => NAD + Glycerol 3-phosphate; catalyst: Glycerol-3-phosphate dehydrogenase [NAD(+)], chloroplastic (DHAPRD)
2. Palmityl-CoA + Glycerol 3-phosphate => Coenzyme A + LPA(16:0/0:0); catalyst: glycerol-3-phosphate acyltransferase 1 (GPAT1)
3. LPA(16:0/0:0) + gamma-Linolenoyl-CoA => PA(16:0/18:3(6Z,9Z,12Z)) + Coenzyme A; catalyst: 1-acyl-sn-glycerol-3-phosphate acyltransferase 3 (LPAT3)
4. Transport: PA(16:0/18:3(6Z,9Z,12Z)) [Mitochondrial Outer Membrane] => PA(16:0/18:3(6Z,9Z,12Z)) [Mitochondrial Inner Membrane]
5. PA(16:0/18:3(6Z,9Z,12Z)) + Cytidine triphosphate => CDP-DG(16:0/18:3(6Z,9Z,12Z)) + Pyrophosphate; catalyst: Phosphatidate cytidylyltransferase 1 (CDS1); EC 2.7.7.41
6. CDP-DG(16:0/18:3(6Z,9Z,12Z)) + Glycerol 3-phosphate => Cytidine monophosphate + PGP(16:0/18:3(6Z,9Z,12Z)); catalyst: CDP-diacylglycerol--glycerol-3-phosphate 3-phosphatidyltransferase 1, chloroplastic (PGP1); EC 2.7.8.5
7. Water + PGP(16:0/18:3(6Z,9Z,12Z)) => PG(16:0/18:3(6Z,9Z,12Z)) + Phosphate; catalyst: Putative dual specificity protein phosphatase DSP8 (AT2G35680)
8. PG(16:0/18:3(6Z,9Z,12Z)) + CDP-DG(20:0/20:1(13Z)) => Cytidine monophosphate + CL(16:0/18:3(6Z,9Z,12Z)/20:0/20:1(13Z)); catalyst: Cardiolipin synthase (CMP-forming), mitochondrial (CLS)

## Linked pathways
Glycolysis via Dihydroxyacetone phosphate

## Proteins
Cardiolipin synthase (CMP-forming), mitochondrial (CLS, Q93YW7); Phosphatidate cytidylyltransferase 1 (CDS1, O04928); 1-acyl-sn-glycerol-3-phosphate acyltransferase 3 (LPAT3, Q9SYC8); Putative dual specificity protein phosphatase DSP8 (AT2G35680, Q9ZQP1); glycerol-3-phosphate acyltransferase 1 (GPAT1, Q9SHJ5); CDP-diacylglycerol--glycerol-3-phosphate 3-phosphatidyltransferase 1, chloroplastic (PGP1, O80952); Glycerol-3-phosphate dehydrogenase [NAD(+)] 1, chloroplastic (DHAPRD, Q9SCX9)

## Metabolites
CDP-DG(16:0/18:3(6Z,9Z,12Z)); CDP-DG(20:0/20:1(13Z)); CL(16:0/18:3(6Z,9Z,12Z)/20:0/20:1(13Z)); Coenzyme A; Cytidine monophosphate; Cytidine triphosphate; Dihydroxyacetone phosphate; Glycerol 3-phosphate; Hydrogen Ion; LPA(16:0/0:0); NAD; NADH; PA(16:0/18:3(6Z,9Z,12Z)); PG(16:0/18:3(6Z,9Z,12Z)); PGP(16:0/18:3(6Z,9Z,12Z)); Palmityl-CoA; Phosphate; Pyrophosphate; Water; gamma-Linolenoyl-CoA

## References
PMID 22409430, PMID 22303259, PMID 9628582, PMID 27862469, PMID 14593172, PMID 12897259, PMID 11130712, PMID 14993207, PMID 9085581, PMID 12068104, PMID 10617197